One subsystem of AGORA2 Enterococcus faecium UAA952, a genome-scale metabolic model of Enterococcus faecium UAA952, version 2.01: 4 reactions and 3 genes.

- glycochenodeoxycholate + H2O => chenodeoxycholate + Glycine + H+ in the extracellular space. Glycochenodeoxycholate hydrolysis by bile salt hydrolase (EC 3.5.1.24), encoded by 1158544.3.1685.peg or 1158544.3.1686.peg or 1158544.3.2759.peg.
- glycocholate + H2O => Cholate + Glycine + H+ in the extracellular space. Glycocholate hydrolysis by bile salt hydrolase (EC 3.5.1.24), encoded by 1158544.3.1685.peg or 1158544.3.1686.peg or 1158544.3.2759.peg.
- H2O + taurochenodeoxycholate => chenodeoxycholate + H+ + Taurine in the extracellular space. Taurochenodeoxycholate hydrolysis by bile salt hydrolase (EC 3.5.1.24, EC 3.5.1.74), encoded by 1158544.3.1685.peg or 1158544.3.1686.peg or 1158544.3.2759.peg.
- H2O + taurocholate => Cholate + H+ + Taurine in the extracellular space. Taurocholate hydrolysis by bile salt hydrolase (EC 3.5.1.24), encoded by 1158544.3.1685.peg or 1158544.3.1686.peg or 1158544.3.2759.peg.

Genes: 1158544.3.1685.peg, 1158544.3.1686.peg, 1158544.3.2759.peg

Subsystem: Bile acid metabolism